Lactobacillus brevis strain D6 (Tjmoutinho/Lactobacillus): Anthocyanin biosynthesis
Organism: Levilactobacillus brevis
6 reactions and 1 gene.
The model file names no subsystems; reactions are grouped by the subsystem or pathway that their identifiers have in BiGG, VMH, KEGG or MetaCyc, so a group may be only a fragment of its pathway.

1. hydroxycinnamoyl-CoA:anthocyanidin 3,5-diglucoside 5-O-glucoside-6'''-O-hydroxycinnamoyltransferase (rxn07670_c), EC 2.3.1.153
   4-Coumaroyl-CoA + Pelargonin <=> CoA + Pelargonidin 3-O-beta-D-glucoside 5-O-(6-coumaroyl-beta-D-glucoside)  (cytosol)
   Genes: 1580__SBML_DOT@SBML_DOT__peg_._684

2. hydroxycinnamoyl-CoA:anthocyanidin 3,5-diglucoside 5-O-glucoside-6'''-O-hydroxycinnamoyltransferase (rxn07721_c), EC 2.3.1.153
   Caffeoyl-CoA + Cyanin <=> CoA + Cyanidin 3-glucoside 5-caffeoylglucoside  (cytosol)
   Genes: 1580__SBML_DOT@SBML_DOT__peg_._684

3. hydroxycinnamoyl-CoA:anthocyanidin 3,5-diglucoside 5-O-glucoside-6'''-O-hydroxycinnamoyltransferase (rxn07734_c), EC 2.3.1.153
   Caffeoyl-CoA + Delphin <=> CoA + Delphinidin 3-glucoside 5-caffoyl-glucoside  (cytosol)
   Genes: 1580__SBML_DOT@SBML_DOT__peg_._684

4. hydroxycinnamoyl-CoA:anthocyanidin 3,5-diglucoside 5-O-glucoside-6'''-O-hydroxycinnamoyltransferase (rxn07673_c), EC 2.3.1.153
   4-Coumaroyl-CoA + Delphin <=> CoA + Delphinidin 3-O-beta-D-glucoside 5-O-(6-coumaroyl-beta-D-glucoside)  (cytosol)
   Genes: 1580__SBML_DOT@SBML_DOT__peg_._684

5. hydroxycinnamoyl-CoA:anthocyanidin 3,5-diglucoside 5-O-glucoside-6'''-O-hydroxycinnamoyltransferase (rxn07720_c), EC 2.3.1.153
   Caffeoyl-CoA + Pelargonin <=> CoA + Pelargonidin 3-glucoside 5-caffeoylglucoside  (cytosol)
   Genes: 1580__SBML_DOT@SBML_DOT__peg_._684

6. hydroxycinnamoyl-CoA:anthocyanidin 3,5-diglucoside 5-O-glucoside-6'''-O-hydroxycinnamoyltransferase (rxn07672_c), EC 2.3.1.153
   4-Coumaroyl-CoA + Cyanin <=> CoA + Cyanidin 3-O-beta-D-glucoside 5-O-(6-coumaroyl-beta-D-glucoside)  (cytosol)
   Genes: 1580__SBML_DOT@SBML_DOT__peg_._684